One subsystem of Path2Models BMID000000142006, a genome-scale metabolic model of Bifidobacterium animalis subsp. lactis BLC1: 11 reactions and 16 genes.
The model assigns no subsystems; reactions are grouped by the KEGG pathway of their KEGG reaction, so a group may be only a fragment of its pathway. Arrows are two-way because the pipeline did not curate directions.

- D-fructofuranose 1,6-bisphosphate(4-) <-> D-glyceraldehyde 3-phosphate + glycerone phosphate in the intracellular. D-fructose-1,6-bisphosphate D-glyceraldehyde-3-phosphate-lyase (glycerone-phosphate-forming) (EC 4.1.2.13), encoded by BLC1_0119.
- 2-oxoglutarate + O-phospho-L-serine <-> 3-phospho-hydroxypyruvate + L-glutamate in the intracellular. 3-Phosphoserine:2-oxoglutarate aminotransferase (EC 2.6.1.52), encoded by BLC1_0434.
- H(+) + NADH(2-) + 3-phospho-hydroxypyruvate <-> 3-phospho-D-glycerate + NAD(+) in the intracellular. 3-Phospho-D-glycerate:NAD+ 2-oxidoreductase (EC 1.1.1.95), encoded by BLC1_1171.
- 3-phospho-D-glycerate <-> 2-phospho-D-glycerate in the intracellular. 2-Phospho-D-glycerate 2,3-phosphomutase (EC 5.4.2.1, 5.4.2.4), encoded by BLC1_0426 or BLC1_0715 or BLC1_0718 or BLC1_0901 or BLC1_1519.
- H2O + phosphoenolpyruvate <-> 2-phospho-D-glycerate in the intracellular. 2-phospho-D-glycerate hydro-lyase (phosphoenolpyruvate-forming) (EC 4.2.1.11), encoded by BLC1_0973.
- H2O + O-phospho-L-serine <-> L-serine + phosphate in the intracellular. O-phospho-L-serine phosphohydrolase (EC 3.1.3.2, 3.1.3.26, 3.1.3.3, 3.1.3.8), encoded by BLC1_0608.
- CoA + acetyl phosphate(2-) <-> acetyl-CoA(4-) + phosphate in the intracellular. acetyl-CoA:phosphate acetyltransferase (EC 2.3.1.8), encoded by BLC1_0930.
- H(+) + CO(2) + reduced ferredoxin + acetyl-CoA(4-) <-> CoA + oxidized ferredoxin + pyruvate in the intracellular. pyruvate:ferredoxin 2-oxidoreductase (CoA-acetylating) (EC 1.2.7.-, 1.2.7.1), encoded by BLC1_0673 or BLC1_1038.
- H2O + pyruvate + ATP <-> 2 H(+) + AMP + phosphoenolpyruvate + phosphate in the intracellular. ATP:pyruvate,water phosphotransferase (EC 2.7.9.2), encoded by BLC1_0941.
- H(+) + oxaloacetate + phosphate <-> CO(2) + H2O + phosphoenolpyruvate in the intracellular. phosphate:oxaloacetate carboxy-lyase (adding phosphate;phosphoenolpyruvate-forming) (EC 4.1.1.31), encoded by BLC1_0063.
- acetyl phosphate(2-) + ADP <-> acetate + ATP in the intracellular. ATP:acetate phosphotransferase (EC 2.7.2.1, 2.7.2.15), encoded by BLC1_0931.

Genes: BLC1_0119, BLC1_0973, BLC1_0426, BLC1_0715, BLC1_0718, BLC1_0901, BLC1_1519, BLC1_1171, BLC1_0434, BLC1_0608, BLC1_0930, BLC1_0931, BLC1_0063, BLC1_0673, BLC1_1038, BLC1_0941

Subsystem: Methane metabolism